One subsystem of SRR9206431.asm1 (Gibbons-Lab/2021_microbiome_course_data), a genome-scale metabolic model of an organism or community that the file does not name: 5 reactions and 4 genes.
The model file names no subsystems; reactions are grouped by the subsystem or pathway that their identifiers have in BiGG, VMH, KEGG or MetaCyc, so a group may be only a fragment of its pathway.

reaction | equation | compartment | EC | gene rule | PMID
Anthranilate synthase 2 | Chorismate + Ammonium -> Anthranilate + H2O + H+ + Pyruvate | cytosol | 4.1.3.27 | k141_12_59 or k141_12_60 or (k141_12_59 and k141_12_60) | -
C4HP | 3-(4-Hydroxyphenyl)pyruvate + H+ <-> 4-Hydroxyphenylacetaldehyde + CO2 | cytosol | - | - | -
QSDH | Pyrroloquinoline-quinone + Shikimate <-> 3-Dehydroshikimate + Reduced pyrroloquinoline-quinone | cytosol | - | k141_113_58 | -
Quinate dehydrogenase  pyrroloquinoline quinone | Pyrroloquinoline-quinone + Quinate <-> 3-Dehydroquinate + Reduced pyrroloquinoline-quinone | cytosol | 1.1.5.8, 1.1.99.25 | k141_113_58 | -
Quinate dehydrogenase  NADP | NADP+ + Quinate <-> 3-Dehydroquinate + H+ + NADPH | cytosol | - | k141_84_36 | -

Genes: k141_12_59, k141_12_60, k141_113_58, k141_84_36

Subsystem: Phenylalanine, tyrosine and tryptophan biosynthesis